One subsystem of B_wexlerae (DriesClose/Validation-PaRMMoSaHN), a genome-scale metabolic model of an organism or community that the file does not name: 44 reactions and 4 genes.

1. Galactosylglycerol galactohydrolase, EC 3.2.1.22
   H2O + Galactosylglycerol => Glycerol + Galactose  (cytosol)
   Genes: KMAKEL_13130 or KMAKEL_13160

2. 3-O-alpha-D-Galactosyl-1D-myo-inositol galactohydrolase, EC 3.2.1.22
   H2O + Galactinol => Galactose + L-Inositol  (cytosol)
   Genes: KMAKEL_13130 or KMAKEL_13160

3. Epimelibiose galactohydrolase, EC 3.2.1.22
   H2O + Epimelibiose => Galactose + D-Mannose  (cytosol)
   Genes: KMAKEL_13130 or KMAKEL_13160

4. glycosyl hydrolase family 35 protein, EC 3.2.1.23
   H2O + Lactose-6-phosphate => Phosphate + LACT  (cytosol)
   Genes: KMAKEL_13115 and KMAKEL_17810

5. Lactose galactohydrolase, EC 3.2.1.23
   H2O + LACT => D-Glucose + Galactose  (cytosol)
   Genes: KMAKEL_13115 and KMAKEL_17810

6. Lactose galactohydrolase, EC 3.2.1.23
   H2O + LACT => Galactose + ALPHA-D-GLUCOSE  (cytosol)
   Genes: KMAKEL_13115 and KMAKEL_17810

7. Melibiitol galactohydrolase, EC 3.2.1.22
   H2O + Melibiitol => Sorbitol + Galactose  (cytosol)
   Genes: KMAKEL_13130 or KMAKEL_13160

8. beta-D-Galactosyl-1,4-beta-D-glucosylceramide galactohydrolase, EC 3.2.1.23
   H2O + LacCer => beta D-Galactose + Glucocerebroside  (cytosol)
   Genes: KMAKEL_13115 and KMAKEL_17810

9. a-galactosidase (stachyose), EC 3.2.1.22
   H2O + Stachyose => Melitose + Galactose  (cytosol)
   Genes: KMAKEL_13130 or KMAKEL_13160

10. Raffinose galactohydrolase, EC 3.2.1.22
   H2O + Melitose => Sucrose + Galactose  (cytosol)
   Genes: KMAKEL_13130 or KMAKEL_13160

11. Raffinose galactohydrolase, EC 3.2.1.22
   H2O + Melitose => Sucrose + beta D-Galactose  (cytosol)
   Genes: KMAKEL_13130 or KMAKEL_13160

12. Raffinose galactohydrolase, EC 3.2.1.22
   H2O + Melitose => Sucrose + alpha-D-Galactose  (cytosol)
   Genes: KMAKEL_13130 or KMAKEL_13160

13. alpha-galactosidase, putative / melibiase, putative / alpha-D-galactoside galactohydrolase, putative, EC 3.2.1.22
   H2O + Digalactosylceramide <=> Galactose + Cerebroside  (cytosol)
   Genes: KMAKEL_13130 or KMAKEL_13160

14. alpha-galactosidase, putative / melibiase, putative / alpha-D-galactoside galactohydrolase, putative, EC 3.2.1.22
   H2O + DGDG <=> Galactose + MGDG  (cytosol)
   Genes: KMAKEL_13130 or KMAKEL_13160

15. glycosyl hydrolase family 35 protein, EC 3.2.1.23
   H2O + GM1 <=> Galactose + GM2  (cytosol)
   Genes: KMAKEL_13115 and KMAKEL_17810

16. 3-Ketolactose galactohydrolase, EC 3.2.1.23
   H2O + 3-Ketolactose => beta-D-Glucose + 3-Keto-beta-D-galactose  (cytosol)
   Genes: KMAKEL_13115 and KMAKEL_17810

17. Gal-beta1->3GalNAc-beta1->4Gal-beta1->4Glc-beta1->1'Cer galactohydrolase, EC 3.2.1.23
   H2O + GA1 => Galactose + GA2  (cytosol)
   Genes: KMAKEL_13115 and KMAKEL_17810

18. rxn03838, EC 3.2.1.22
   H2O + Manninotriose => Galactose + Melibiose  (cytosol)
   Genes: KMAKEL_13130 or KMAKEL_13160

19. melibiose galactohydrolase, EC 3.2.1.22
   H2O + Melibiose => D-Glucose + Galactose  (cytosol)
   Genes: KMAKEL_13130 or KMAKEL_13160

20. alpha-D-galactosidase, EC 3.2.1.22
   H2O + Melibiose => beta-D-Glucose + alpha-D-Galactose  (cytosol)
   Genes: KMAKEL_13130 or KMAKEL_13160

21. melibiose galactohydrolase, EC 3.2.1.22
   H2O + Melibiose => ALPHA-D-GLUCOSE + alpha-D-Galactose  (cytosol)
   Genes: KMAKEL_13130 or KMAKEL_13160

22. beta-D-Galactosyl-1,4-beta-D-glucosylceramide galactohydrolase, EC 3.2.1.23
   H2O + LacCer => Galactose + Glucocerebroside  (cytosol)
   Genes: KMAKEL_13115 and KMAKEL_17810

23. Digalactosylceramide galactohydrolase, EC 3.2.1.22
   H2O + Digalactosylceramide => Galactose + Cerebroside  (cytosol)
   Genes: KMAKEL_13130 or KMAKEL_13160

24. Digalactosyl-diacylglycerol galactohydrolase, EC 3.2.1.22
   H2O + DGDG => Galactose + MGDG  (cytosol)
   Genes: KMAKEL_13130 or KMAKEL_13160

25. D-Galactosyl-N-acetyl-D-galactosaminyl-(N-acetylneuraminyl)-D- galactosyl-D-glucosylceramide galactohydrolase, EC 3.2.1.23
   H2O + GM1 => Galactose + GM2  (cytosol)
   Genes: KMAKEL_13115 and KMAKEL_17810

26. Galactosylglycerol galactohydrolase, EC 3.2.1.22
   H2O + Galactosylglycerol => Glycerol + beta D-Galactose  (cytosol)
   Genes: KMAKEL_13130 or KMAKEL_13160

27. Galactosylglycerol galactohydrolase, EC 3.2.1.22
   H2O + Galactosylglycerol => Glycerol + alpha-D-Galactose  (cytosol)
   Genes: KMAKEL_13130 or KMAKEL_13160

28. 1-alpha-D-Galactosyl-myo-inositol galactohydrolase, EC 3.2.1.22
   H2O + Galactinol => L-Inositol + beta D-Galactose  (cytosol)
   Genes: KMAKEL_13130 or KMAKEL_13160

29. 1-alpha-D-Galactosyl-myo-inositol galactohydrolase, EC 3.2.1.22
   H2O + Galactinol => L-Inositol + alpha-D-Galactose  (cytosol)
   Genes: KMAKEL_13130 or KMAKEL_13160

30. Epimelibiose galactohydrolase, EC 3.2.1.22
   H2O + Epimelibiose => alpha-D-Galactose + ALPHA-D-MANNOSE  (cytosol)
   Genes: KMAKEL_13130 or KMAKEL_13160

31. Melibiitol galactohydrolase, EC 3.2.1.22
   H2O + Melibiitol => Sorbitol + beta D-Galactose  (cytosol)
   Genes: KMAKEL_13130 or KMAKEL_13160

32. Melibiitol galactohydrolase, EC 3.2.1.22
   H2O + Melibiitol => Sorbitol + alpha-D-Galactose  (cytosol)
   Genes: KMAKEL_13130 or KMAKEL_13160

33. R06099, EC 3.2.1.23
   H2O + LacCer => Glucocerebroside + alpha-D-Galactose  (cytosol)
   Genes: KMAKEL_13115 and KMAKEL_17810

34. R03634, EC 3.2.1.22
   H2O + Stachyose => Melitose + beta D-Galactose  (cytosol)
   Genes: KMAKEL_13130 or KMAKEL_13160

35. R03634, EC 3.2.1.22
   H2O + Stachyose => Melitose + alpha-D-Galactose  (cytosol)
   Genes: KMAKEL_13130 or KMAKEL_13160

36. Digalactosylceramide galactohydrolase, EC 3.2.1.22
   H2O + Digalactosylceramide => beta D-Galactose + Cerebroside  (cytosol)
   Genes: KMAKEL_13130 or KMAKEL_13160

37. Digalactosylceramide galactohydrolase, EC 3.2.1.22
   H2O + Digalactosylceramide => Cerebroside + alpha-D-Galactose  (cytosol)
   Genes: KMAKEL_13130 or KMAKEL_13160

38. Digalactosyl-diacylglycerol galactohydrolase, EC 3.2.1.22
   H2O + 2,3-Di-O-acyl-1-O-(6-O-alpha-D-galactosyl-beta-D-galactosyl)-D- glycerol => beta D-Galactose + MGDG  (cytosol)
   Genes: KMAKEL_13130 or KMAKEL_13160

39. Digalactosyl-diacylglycerol galactohydrolase, EC 3.2.1.22
   H2O + 2,3-Di-O-acyl-1-O-(6-O-alpha-D-galactosyl-beta-D-galactosyl)-D- glycerol => MGDG + alpha-D-Galactose  (cytosol)
   Genes: KMAKEL_13130 or KMAKEL_13160

40. D-Galactosyl-N-acetyl-D-galactosaminyl-(N-acetylneuraminyl)-D- galactosyl-D-glucosylceramide galactohydrolase, EC 3.2.1.23
   H2O + GM1 => beta D-Galactose + GM2  (cytosol)
   Genes: KMAKEL_13115 and KMAKEL_17810

41. D-Galactosyl-N-acetyl-D-galactosaminyl-(N-acetylneuraminyl)-D- galactosyl-D-glucosylceramide galactohydrolase, EC 3.2.1.23
   H2O + GM1 => GM2 + alpha-D-Galactose  (cytosol)
   Genes: KMAKEL_13115 and KMAKEL_17810

42. Gal-beta1->3GalNAc-beta1->4Gal-beta1->4Glc-beta1->1'Cer galactohydrolase, EC 3.2.1.23
   H2O + GA1 => beta D-Galactose + GA2  (cytosol)
   Genes: KMAKEL_13115 and KMAKEL_17810

43. Gal-beta1->3GalNAc-beta1->4Gal-beta1->4Glc-beta1->1'Cer galactohydrolase, EC 3.2.1.23
   H2O + GA1 => GA2 + alpha-D-Galactose  (cytosol)
   Genes: KMAKEL_13115 and KMAKEL_17810

44. R05549, EC 3.2.1.22
   H2O + Manninotriose => Melibiose + alpha-D-Galactose  (cytosol)
   Genes: KMAKEL_13130 or KMAKEL_13160

Subsystem: MUC-GLYCAN DEG